Pathway: Polyketide sugar unit biosynthesis - Methanobacterium sp. BRmetb2
KEGG pathway mett00523
Organism: Methanobacterium sp. BRmetb2 (Prokaryotes > Archaea > Methanobacteriota > Methanobacterium)
Derived from the reference map by orthology, which does not show that the pathway is active here.
Class: Metabolism > Metabolism of terpenoids and polyketides

dTDP-L-Rha biosynthesis, Glc-1P => dTDP-L-Rha (module M00793, complete in this genome):
Step 1: D-Glucose 1-phosphate => dTDP-glucose. dTTP + D-Glucose 1-phosphate <=> Diphosphate + dTDP-glucose (R02328, EC 2.7.7.24). Catalysed by glucose-1-phosphate thymidylyltransferase: rfbA (CIT01_07805); UDP-N-acetylglucosamine diphosphorylase / glucose-1-phosphate thymidylyltransferase / UDP-N-acetylgalactosamine diphosphorylase / glucosamine-1-phosphate N-acetyltransferase / galactosamine-1-phosphate N-acetyltransferase: CIT01_06535.
Step 2: dTDP-glucose => dTDP-4-oxo-6-deoxy-D-glucose. dTDP-glucose <=> dTDP-4-oxo-6-deoxy-D-glucose + H2O (R06513, EC 4.2.1.46). Catalysed by dTDP-glucose 4,6-dehydratase: CIT01_00280, rfbB (CIT01_07795).
Step 3: dTDP-4-oxo-6-deoxy-D-glucose <=> dTDP-4-dehydro-beta-L-rhamnose (R06514, EC 5.1.3.13). Catalysed by dTDP-4-dehydrorhamnose 3,5-epimerase: rfbC (CIT01_07800).
Step 4: dTDP-4-dehydro-beta-L-rhamnose => dTDP-L-rhamnose. dTDP-L-rhamnose + NADP+ <=> dTDP-4-dehydro-beta-L-rhamnose + NADPH + H+ (R02777, EC 1.1.1.133). Catalysed by dTDP-4-dehydrorhamnose reductase: rfbD (CIT01_07810).

Modules complete in this genome:
dTDP-L-Rha biosynthesis, Glc-1P => dTDP-L-Rha (M00793)
